NAD de novo biosynthesis I (from aspartate) in an organism or community that the file does not name
Subsystem of filtered-Reactions.tbl (DriesClose/Validation-PaRMMoSaHN), a genome-scale metabolic model of an organism or community that the file does not name. It holds 7 reactions and 4 genes.

reaction | equation | compartment | EC | gene rule | PMID
rxn00138_c0: deamido-NAD+:ammonia ligase (AMP-forming) | NH3 + ATP + Deamido-NAD → 2 H+ + NAD + AMP + PPi | cytosol | 6.3.5.1 | NOEMGP_07355 | -
rxn00190_c0: Deamido-NAD+:L-glutamine amido-ligase (AMP-forming) | H2O + ATP + L-Glutamine + Deamido-NAD → 2 H+ + NAD + L-Glutamate + AMP + PPi | cytosol | 6.3.5.1 | NOEMGP_07355 | -
rxn00262_c0: L-Aspartic acid:oxygen oxidoreductase (deaminating) | H2O + O2 + L-Aspartate → H2O2 + NH3 + Oxaloacetate | cytosol | 1.4.3.16 | NOEMGP_18235 or NOEMGP_18240 | -
rxn00338_c0: L-aspartate:oxygen oxidoreductase | O2 + L-Aspartate → H+ + H2O2 + Iminoaspartate | cytosol | 1.4.3.16 | NOEMGP_18235 or NOEMGP_18240 | -
rxn02988_c0: glycerone phosphate:iminosuccinate alkyltransferase (cyclizing) | Iminoaspartate + Glycerone-phosphate → 2 H2O + Phosphate + Quinolinate | cytosol | 2.5.1.72 | NOEMGP_18230 | -
rxn02402_c0: Nicotinate-nucleotide:pyrophosphate phosphoribosyltransferase (carboxylating) | H+ + PRPP + Quinolinate → CO2 + PPi + Nicotinate ribonucleotide | cytosol | 2.4.2.19 | NOEMGP_18235 or NOEMGP_18240 | -
rxn08168_c0: L-aspartate : fumarate oxidoreductase (deaminating) | L-Aspartate + Fumarate → H+ + Iminoaspartate + Succinate | cytosol | 1.4.3.16 | NOEMGP_18235 or NOEMGP_18240 | -